One subsystem of AGORA2 Helicobacter pylori Hp H 28, a genome-scale metabolic model of Helicobacter pylori Hp H 28, version 2.01: 20 reactions and 17 genes.
Reactions are grouped by the subsystem they have in other AGORA2 strains.

- D-Arabinose ⇌ D-ribulose in the cytoplasm. arabinose isomerase (EC 5.3.1.3), no gene assigned.
- ATP + D-ribulose ⇌ ADP + H+ + D-ribulose 5-phosphate(2-) in the cytoplasm. D-ribulokinase (reversible) (EC 2.7.1.16, 2.7.1.47), encoded by WP_000733654.1 or AYS28_RS01010.
- D-ribulose 5-phosphate(2-) ⇌ D-xylulose 5-phosphate(2-) in the cytoplasm. Ribulose 5-Phosphate 3-Epimerase (EC 5.1.3.1), encoded by AYS28_RS00090 or WP_000861446.1.
- H+ + Thiamine diphosphate + D-xylulose 5-phosphate(2-) ⇌ alpha,beta-Dihydroxyethyl-ThDP + Glyceraldehyde 3-phosphate in the cytoplasm. D-xylulose-5-phosphate:thiamin diphosphate glycolaldehydetransferase, encoded by WP_001879984.1.
- Glyceraldehyde 3-phosphate + Sedoheptulose 7-phosphate ⇌ D-Erythrose 4-phosphate + D-Fructose 6-phosphate in the cytoplasm. Transaldolase (EC 2.2.1.2), encoded by 992041.3.1570_41.peg.
- Sedoheptulose 1,7-bisphosphate ⇌ Dihydroxyacetone phosphate + D-Erythrose 4-phosphate in the cytoplasm. Sedoheptulose 1,7-bisphosphate D-glyceraldehyde-3-phosphate-lyase (EC 4.1.2.13), encoded by AYS28_RS02070.
- D-Erythrose 4-phosphate + D-xylulose 5-phosphate(2-) ⇌ D-Fructose 6-phosphate + Glyceraldehyde 3-phosphate in the cytoplasm. Transketolase (EC 2.2.1.1), encoded by 992041.3.1096_42.peg.
- alpha-D-Ribose 5-phosphate + D-xylulose 5-phosphate(2-) ⇌ Glyceraldehyde 3-phosphate + Sedoheptulose 7-phosphate in the cytoplasm. Transketolase (EC 2.2.1.1), encoded by 992041.3.1096_42.peg.
- alpha-D-Ribose 5-phosphate ⇌ D-ribulose 5-phosphate(2-) in the cytoplasm. Ribose-5-Phosphate Isomerase (EC 5.3.1.6), encoded by 992041.3.664_40.peg.
- beta-D-glucose 6-phosphate + NADP+ ⇌ 6-phospho-D-glucono-1,5-lactone + H+ + NADPH in the cytoplasm. beta-D-Glucose-6-phosphateNADP+ 1-oxoreductase (EC 1.1.1.49), encoded by 992041.3.1324_46.peg.
- D-Glucose 6-phosphate + NADP+ ⇌ 6-phospho-D-glucono-1,5-lactone + H+ + NADPH in the cytoplasm. Glucose 6-Phosphate Dehydrogenase (EC 1.1.1.363, 1.1.1.49), encoded by 992041.3.1324_46.peg.
- 6-phospho-D-glucono-1,5-lactone + H2O → 6-Phospho-D-gluconate + H+ in the cytoplasm. 6-Phosphogluconolactonase (EC 3.1.1.31), encoded by 992041.3.1325_31.peg.
- 6-Phospho-D-gluconate → 2-Dehydro-3-deoxy-D-gluconate 6-phosphate + H2O in the cytoplasm. 6-phosphogluconate dehydratase (EC 4.2.1.12), encoded by 992041.3.1323_2.peg.
- 2-Dehydro-3-deoxy-D-gluconate 6-phosphate → Glyceraldehyde 3-phosphate + Pyruvate in the cytoplasm. 2-dehydro-3-deoxy-phosphogluconate aldolase (EC 4.1.2.14), no gene assigned.
- D-glucose [periplasm] + H2O [periplasm] + Ubiquinone-8 [cytoplasm] → D-gluconate [periplasm] + H+ [periplasm] + Ubiquinol-8 [cytoplasm]. Glucose dehydrogenase (ubiquinone-8 as acceptor), periplasmatic, no gene assigned.
- ATP + D-gluconate → 6-Phospho-D-gluconate + ADP + H+ in the cytoplasm. gluconokinase (EC 2.7.1.12), no gene assigned.
- Sedoheptulose + ATP ⇌ Sedoheptulose 1-phosphate + ADP + H+ in the cytoplasm. ATP:Sedoheptulose 1-Phosphotransferase (EC 2.7.1.3), encoded by WP_061450885.1.
- alpha-D-Ribose 1-phosphate ⇌ alpha-D-Ribose 5-phosphate in the cytoplasm. Phosphopentomutase (EC 5.4.2.-, 5.4.2.2, 5.4.2.7), encoded by WP_001172260.1 or AYS28_RS01750.
- ATP + alpha-D-Ribose 5-phosphate ⇌ AMP + H+ + 5-Phospho-alpha-D-ribose 1-diphosphate in the cytoplasm. Phosphoribosylpyrophosphate Synthetase (EC 2.7.6.1), encoded by AYS28_RS04120 or WP_001863453.1.
- 2-Deoxy-D-ribose 1-phosphate ⇌ 2-deoxy-D-ribose 5-phosphate(2-) in the cytoplasm. 2-Deoxy-D-Ribose 1-Phosphate 1, 5-Phosphomutase Ec:5.4.2.7, encoded by WP_001172260.1 or AYS28_RS01750.

Subsystem: Pentose phosphate pathway